Xylene degradation in Halopiger xanaduensis (strain DSM 18323 / JCM 14033 / SH-6)
Subsystem of Path2Models BMID000000141626, a genome-scale metabolic model of Halopiger xanaduensis (strain DSM 18323 / JCM 14033 / SH-6). It holds 2 reactions and 8 genes.
The model assigns no subsystems; reactions are grouped by the KEGG pathway of their KEGG reaction, so a group may be only a fragment of its pathway. Arrows are two-way because the pipeline did not curate directions.

reaction | equation | compartment | EC | gene rule | PMID
acetaldehyde:NAD+ oxidoreductase (CoA-acetylating) | H(+) + NADH(2-) + acetyl-CoA(4-) ⇌ CoA + acetaldehyde + NAD(+) | intracellular | 1.2.1.10 | MetaCyc_GIXL_3931_MONOMER or MetaCyc_GIXL_1364_MONOMER or MetaCyc_GIXL_1520_MONOMER or MetaCyc_GIXL_2024_MONOMER or MetaCyc_GIXL_3133_MONOMER or MetaCyc_GIXL_3161_MONOMER or MetaCyc_GIXL_1809_MONOMER | -
4-hydroxy-2-oxopentanoate pyruvate-lyase (acetaldehyde-forming) | pyruvate + acetaldehyde ⇌ 4-hydroxy-2-oxopentanoate | intracellular | 4.1.3.39 | MetaCyc_GIXL_1784_MONOMER | -

Genes: MetaCyc_GIXL_3931_MONOMER, MetaCyc_GIXL_1364_MONOMER, MetaCyc_GIXL_1520_MONOMER, MetaCyc_GIXL_2024_MONOMER, MetaCyc_GIXL_3133_MONOMER, MetaCyc_GIXL_3161_MONOMER, MetaCyc_GIXL_1809_MONOMER, MetaCyc_GIXL_1784_MONOMER